Reactions with no subsystem in Leptotrichia buccalis C-1013-b
Subsystem of AGORA 1.03 Leptotrichia buccalis C-1013-b, a genome-scale metabolic model of Leptotrichia buccalis C-1013-b. It holds 5 reactions and 17 genes.

reaction | equation | compartment | EC | gene rule | PMID
ATP synthase (four protons for one ATP) | ADP [cytosol] + 4 H+ [extracellular space] + phosphate [cytosol] => ATP [cytosol] + H2O [cytosol] + 3 H+ [cytosol] | several | - | (523794.5.peg.651 and 523794.5.peg.652 and 523794.5.peg.654 and 523794.5.peg.655 and 523794.5.peg.656 and 523794.5.peg.657 and 523794.5.peg.658 and 523794.5.peg.659) or (523794.5.peg.766 and 523794.5.peg.767 and 523794.5.peg.768 and 523794.5.peg.769 and 523794.5.peg.770 and 523794.5.peg.771 and 523794.5.peg.772 and 523794.5.peg.773) | -
NADH dehydrogenase (menaquinone-8 & 0 protons) | H+ + Menaquinone 8 + NADH => Menaquinol 8 + NAD+ | cytosol | - | g.1972.peg.988 | -
NADH dehydrogenase (ubiquinone-8 ) | H+ + NADH + Ubiquinone-8 => NAD+ + Ubiquinol-8 | cytosol | - | g.1972.peg.988 | -
NADH dehydrogenase (demethylmenaquinone-8 & 0 protons) | 2-Demethylmenaquinone 8 + H+ + NADH => 2-Demethylmenaquinol 8 + NAD+ | cytosol | - | g.1972.peg.988 | -
biomass244 | 0.0030965 10-Formyltetrahydrofolate + 0.0030965 2-Demethylmenaquinone 8 + 0.0030965 5-Methyltetrahydrofolate + 0.0030965 acyl carrier protein + 0.025011 Peptidoglycan polymer (n subunits) + 0.0030965 Adenosylcobalamin + 0.42793 L-alanine + 0.0030965 S-Adenosyl-L-methionine + 0.2467 L-argininium(1+) + 0.20083 L-asparagine + 0.20083 L-aspartate(1-) + 40.1102 ATP + 0.0030965 calcium(2+) + 0.0030965 Chloride + 0.010648 cardiolipin (tetraoctadecanoyl, n-C18:0) + 0.010648 cardiolipin (14-methyl-hexadecanoyl, anteiso-C17) + 0.010648 cardiolipin (15-methyl-hexadecanoyl, iso-C17) + 0.0030965 CoA + 0.0030965 Co2+ + 0.025011 core oligosaccharide lipid A + 0.084104 CTP + 0.0030965 Cu2+ + 0.076146 L-cysteine + 0.022547 dATP + 0.0095009 dCTP + 0.0095009 dGTP + DNA replication + 0.022547 dTTP + 0.0030965 FAD + 0.0030965 Fe2+ + 0.0030965 Fe3+ + 0.21909 L-glutamine + 0.21909 L-glutamate(1-) + 0.50987 Glycine + 0.0030965 Reduced glutathione + 0.13541 GTP + 35.5403 H2O + 0.079264 L-histidine + 0.2418 L-isoleucine + 0.0030965 potassium + 0.37539 L-leucine + 0.28544 L-lysinium(1+) + 0.1278 L-methionine + 0.0030965 magnesium + 0.0030965 Mn2+ + 0.0030965 Menaquinone 8 + 0.0030965 NAD+ + 0.0030965 NADP+ + 0.010648 phosphatidylethanolamine (dioctadecanoyl, n-C18:0) + 0.010648 Phosphatidylethanolamine (14-methyl-hexadecanoyl, anteiso-C17) + 0.010648 Phosphatidylethanolamine (15-methyl-hexadecanoyl, iso-C17) + 0.010648 Phosphatidylglycerol (dioctadecanoyl, n-C18:0) + 0.010648 Phosphatidylglycerol (14-methyl-hexadecanoyl, anteiso-C17) + 0.010648 Phosphatidylglycerol (15-methyl-hexadecanoyl, iso-C17) + 0.15452 L-phenylalanine + 0.0030965 Protoheme + 0.18435 L-proline + Protein biosynthesis + 0.0030965 Putrescine + 0.0030965 Pyridoxal 5-phosphate + 0.0030965 Ubiquinone-8 + 0.0030965 Riboflavin + RNA transcription + 0.17946 L-serine + 0.0030965 Siroheme + 0.0030965 sulfate + 0.0030965 Spermidine + 0.0030965 5,6,7,8-Tetrahydrofolate + 0.0030965 Thiamine diphosphate + 0.21107 L-threonine + 0.047202 L-tryptophan + 0.12068 L-tyrosine + 0.025011 Undecaprenyl diphosphate + 0.090832 UTP + 0.35223 L-valine + 0.0030965 Zinc => 0.025011 Peptidoglycan polymer (n-1 subunits) + 40 ADP + 0.0030965 apoprotein + Produced biomass + 0.0030965 Cobinamide + 0.0030965 5,6-Dimethylbenzimidazole + 40 H+ + 39.9969 phosphate + 0.48461 Diphosphate | cytosol | - | - | -

Genes: 523794.5.peg.651, 523794.5.peg.652, 523794.5.peg.654, 523794.5.peg.655, 523794.5.peg.656, 523794.5.peg.657, 523794.5.peg.658, 523794.5.peg.659, 523794.5.peg.766, 523794.5.peg.767, 523794.5.peg.768, 523794.5.peg.769, 523794.5.peg.770, 523794.5.peg.771, 523794.5.peg.772, 523794.5.peg.773, g.1972.peg.988